One subsystem of Path2Models BMID000000140711, a genome-scale metabolic model of Salmonella typhimurium (strain SL1344): 7 reactions and 20 genes.
The model assigns no subsystems; reactions are grouped by the KEGG pathway of their KEGG reaction, so a group may be only a fragment of its pathway. Arrows are two-way because the pipeline did not curate directions.

1. L-Glutamine amidohydrolase, EC 1.4.1.13, 1.4.7.1, 3.5.1.2, 3.5.1.38, 4.3.3.6, 6.3.5.4, 6.3.5.5
   H2O + L-glutamine zwitterion <=> NH4(+) + L-glutamate  (intracellular)
   Genes: SL1344_1455 or SL1344_3954 or MetaCyc_GH9O_81_MONOMER or MetaCyc_GH9O_82_MONOMER or MetaCyc_GH9O_1776_MONOMER or MetaCyc_GH9O_2859_MONOMER or MetaCyc_GH9O_4143_MONOMER or MetaCyc_GH9O_4144_MONOMER or MetaCyc_GH9O_4811_MONOMER

2. L-glutamate:NAD+ oxidoreductase (deaminating), EC 1.4.1.2, 1.4.1.3, 1.4.1.4
   H2O + NAD(+) + L-glutamate <=> H(+) + NADH(2-) + NH4(+) + 2-oxoglutarate  (intracellular)
   Genes: SL1344_1723 or SL1344_1234 or SL1344_3302 or SL1344_3303 or MetaCyc_GH9O_2041_MONOMER

3. L-Glutamate:NADP+ oxidoreductase (deaminating), EC 1.4.1.13, 1.4.1.2, 1.4.1.3, 1.4.1.4
   H2O + NADP(+) + L-glutamate <=> H(+) + NH4(+) + 2-oxoglutarate + NADPH  (intracellular)
   Genes: SL1344_1723 or SL1344_1234 or SL1344_3302 or SL1344_3303 or MetaCyc_GH9O_2041_MONOMER or MetaCyc_GH9O_4143_MONOMER or MetaCyc_GH9O_4144_MONOMER

4. D-Glutamine amidohydrolase, EC 3.5.1.2, 3.5.1.35, 3.5.1.38
   NH4(+) + D-glutamate <=> D-glutamine + H2O  (intracellular)
   Genes: SL1344_1455

5. glutamate racemase, EC 5.1.1.3
   L-glutamate <=> D-glutamate  (intracellular)
   Genes: SL1344_4080 or MetaCyc_GH9O_5106_MONOMER

6. UDP-N-acetylmuramoyl-L-alanine:D-glutamate ligase(ADP-forming), EC 6.3.2.9
   H(+) + ADP + phosphate + UDP-N-acetylmuramoyl-L-alanyl-D-glutamate(4-) <=> UDP-N-acetylmuramoyl-L-alaninate(3-) + ATP + D-glutamate  (intracellular)
   Genes: SL1344_0126 or MetaCyc_GH9O_159_MONOMER

7. UDP-N-acetylmuramate:L-alanine ligase (ADP-forming), EC 6.3.2.8
   H(+) + UDP-N-acetylmuramoyl-L-alaninate(3-) + ADP + phosphate <=> ATP + L-alanine zwitterion + UDP-N-acetyl-alpha-D-muramate  (intracellular)
   Genes: SL1344_0129 or MetaCyc_GH9O_162_MONOMER

Subsystem: D-Glutamine and D-glutamate metabolism